Generated by homology with MetaCyc database (JunGeng/Microbiota-D3): peptidoglycan biosynthesis II (staphylococci)
Organism: Dorea longicatena DSM 13814
3 reactions and 3 genes.

1. UDP-N-acetylmuramoyl-L-alanyl-D-glutamyl-meso-2,6-diaminopimelyl-D-alanyl-D-alanine:di-trans,poly-cis-undecaprenyl phosphate phospho-N-acetylmuramoyl-pentapeptide-transferase (RXN-8975), EC 2.7.8.13
   UDP-N-acetyl-alpha-D-muramoyl-L-alanyl-gamma-D-glutamyl-L-lysyl-D-alanyl-D-alanine + di-trans,octa-cis-undecaprenyl phosphate <=> undecaprenyl-diphospho-N-acetylmuramoyl-L-alanyl-gamma-D-glutamyl-L-lysyl- D-alanyl-D-alanine + UMP  (system)
   Genes: mraY

2. UDP-N-acetylglucosamine--N-acetylmuramyl-(pentapeptide) pyrophosphoryl-undecaprenol N-acetylglucosamine transferase (RXN-8976), EC 2.4.1.227
   undecaprenyl-diphospho-N-acetylmuramoyl-L-alanyl-gamma-D-glutamyl-L-lysyl- D-alanyl-D-alanine + UDP-N-acetyl-alpha-D-glucosamine => ditrans,octacis-undecaprenyldiphospho-N-acetyl-(N-acetyl-beta-D-glucosaminyl)muramoyl-L-alanyl-gamma-D-glutamyl-L-lysyl-D-alanyl-D-alanine + H+ + UDP  (system)
   Genes: NQ508_RS13420

3. peptidoglycan glycosyltransferase (RXN-11291), EC 2.4.1.129
   2 ditrans,octacis-undecaprenyldiphospho-N-acetyl-(N-acetylglucosaminyl)muramoyl-L-alanyl-gamma-D-isoglutaminyl-L-lysyl-(glycyl)5-D-alanyl-D-alanine => a peptidoglycan dimer (S. aureus) + H+ + di-trans,octa-cis-undecaprenyl diphosphate  (system)
   Genes: NQ508_RS04135

Genes: NQ508_RS13420, mraY, NQ508_RS04135